1309.331 (emmamglass/PATHGENN): Fatty acid biosynthesis
Organism: Streptococcus mutans
35 reactions and 15 genes.
The model file names no subsystems; reactions are grouped by the subsystem or pathway that their identifiers have in BiGG, VMH, KEGG or MetaCyc, so a group may be only a fragment of its pathway.
Identifiers like smc:SmuNN2025_0383 are KEGG genes, often of other species, which seem to stand in for this genome's matching genes.

1. (3R)-3-Hydroxypalmitoyl-[acyl-carrier-protein]:NADP+ oxidoreductase, EC 1.1.1.100, 2.3.1.85, 2.3.1.86
   R-3-hydroxypalmitoyl-acyl-carrierprotein- + NADP + 2 H+ <-> NADPH + 3-oxohexadecanoyl-acp  (cytosol)
   Genes: smc:SmuNN2025_0383 or mro:MROS_1987

2. 3-oxoacyl-[acyl-carrier-protein] synthase, EC 2.3.1.179, 2.3.1.180, 2.3.1.41
   Myristoyl-ACP + Malonyl-acyl-carrierprotein- <-> 3-oxohexadecanoyl-acp + CO2 + ACP  (cytosol)
   Genes: cell:CBR65_03450 or smc:SmuNN2025_1659 or smu:SMU_1739

3. 3-oxo-hexanoyl-[acyl-carrier protein] synthase, EC 2.3.1.179, 2.3.1.180, 2.3.1.41
   Butyryl-ACP + Malonyl-acyl-carrierprotein- <-> 3-Oxohexanoyl-[acp] + ACP + CO2  (cytosol)
   Genes: cell:CBR65_03450 or smc:SmuNN2025_1659 or smu:SMU_1739

4. 3-Hydroxyhexanoyl-[Acyl-Carrier Protein] Reductase, EC 1.1.1.100, 2.3.1.85, 2.3.1.86
   D-3-Hydroxyhexanoyl-[acp] + NADP <-> NADPH + 3-Oxohexanoyl-[acp]  (cytosol)
   Genes: smc:SmuNN2025_0383 or mro:MROS_1987

5. 3-oxo-decanoyl-[acyl-carrier protein] synthase, EC 2.3.1.179, 2.3.1.180, 2.3.1.41
   Octanoyl-ACP + Malonyl-acyl-carrierprotein- <-> 3-oxodecanoyl-acp + CO2 + ACP  (cytosol)
   Genes: cell:CBR65_03450 or smc:SmuNN2025_1659 or smu:SMU_1739

6. (3R)-3-Hydroxydecanoyl-[acyl-carrier-protein]:NADP+ oxidoreductase, EC 1.1.1.100, 2.3.1.85, 2.3.1.86
   (R)-3-Hydroxydecanoyl-[acyl-carrier protein] + NADP <-> NADPH + H+ + 3-oxodecanoyl-acp  (cytosol)
   Genes: smc:SmuNN2025_0383 or mro:MROS_1987

7. Beta-Ketoacyl-Acp Synthetase, EC 2.3.1.179, 2.3.1.180, 2.3.1.41
   Dodecanoyl-ACP + Malonyl-acyl-carrierprotein- <-> 3-oxotetradecanoyl-acp + CO2 + ACP  (cytosol)
   Genes: cell:CBR65_03450 or smc:SmuNN2025_1659 or smu:SMU_1739

8. 3-Oxo-Meristoyl-[Acyl-Carrier Protein] Reductase, EC 1.1.1.100, 2.3.1.85, 2.3.1.86
   HMA + NADP <-> NADPH + 3-oxotetradecanoyl-acp  (cytosol)
   Genes: smc:SmuNN2025_0383 or mro:MROS_1987

9. 3-oxo-octanoyl-[acyl-carrier protein] synthase, EC 2.3.1.179, 2.3.1.180, 2.3.1.41
   Hexanoyl-ACP + H+ + Malonyl-acyl-carrierprotein- <-> 3-oxooctanoyl-acp + CO2 + ACP  (cytosol)
   Genes: cell:CBR65_03450 or smc:SmuNN2025_1659 or smu:SMU_1739

10. (3R)-3-Hydroxyoctanoyl-[acyl-carrier-protein]:NADP+ oxidoreductase, EC 1.1.1.100, 2.3.1.85, 2.3.1.86
   (R)-3-Hydroxyoctanoyl-[acyl-carrier protein] + NADP <-> NADPH + H+ + 3-oxooctanoyl-acp  (cytosol)
   Genes: smc:SmuNN2025_0383 or mro:MROS_1987

11. Acetoacetyl-[Acyl-Carrier Protein] Synthase, EC 2.3.1.179, 2.3.1.180, 2.3.1.41
   Acetyl-ACP + Malonyl-acyl-carrierprotein- <-> Acetoacetyl-ACP + CO2 + ACP  (cytosol)
   Genes: cell:CBR65_03450 or smc:SmuNN2025_1659 or smu:SMU_1739

12. (3R)-3-Hydroxybutanoyl-[acyl-carrier protein]:NADP+ oxidoreductase, EC 1.1.1.100, 2.3.1.85, 2.3.1.86
   (R)-3-Hydroxybutanoyl-[acyl-carrier protein] + NADP <-> NADPH + Acetoacetyl-ACP  (cytosol)
   Genes: smc:SmuNN2025_0383 or mro:MROS_1987

13. 3-oxo-dodecanoyl-[acyl-carrier protein] synthase, EC 2.3.1.179, 2.3.1.180, 2.3.1.41
   Decanoyl-ACP + Malonyl-acyl-carrierprotein- <-> 3-oxododecanoyl-acp + CO2 + ACP  (cytosol)
   Genes: cell:CBR65_03450 or smc:SmuNN2025_1659 or smu:SMU_1739

14. 3-Oxo-Dodecanoyl-[Acyl-Carrier Protein] Reductase, EC 1.1.1.100, 2.3.1.85, 2.3.1.86
   D-3-Hydroxydodecanoyl-[acp] + NADP <-> NADPH + 3-oxododecanoyl-acp  (cytosol)
   Genes: smc:SmuNN2025_0383 or mro:MROS_1987

15. 3-Oxoacyl-[Acyl-Carrier-Protein] Synthase Homolog, EC 2.3.1.-, 2.3.1.179, 2.3.1.41
   hexadecanoyl-acp + H+ + Malonyl-acyl-carrierprotein- <-> 3-Oxostearoyl-[acp] + CO2 + ACP  (cytosol)
   Genes: cell:CBR65_03450 or smc:SmuNN2025_1659 or smu:SMU_1739

16. FabD, EC 2.3.1.39, 2.3.1.85, 2.3.1.86
   H+ + Malonyl-CoA + ACP <-> CoA + Malonyl-acyl-carrierprotein-  (cytosol)
   Genes: smc:SmuNN2025_0382

17. Fatty-Acyl-Acp Hydrolase (N-C8:0), EC 3.1.2.-, 3.1.2.14
   H2O + Octanoyl-ACP <-> octanoate + H+ + ACP  (cytosol)
   Genes: cce:Ccel_0672 or smu:SMU_1417c

18. Fatty-Acyl-Acp Hydrolase (N-C10:0), EC 3.1.2.-, 3.1.2.14
   H2O + Decanoyl-ACP <-> Decanoate + H+ + ACP  (cytosol)
   Genes: cce:Ccel_0672 or smu:SMU_1417c

19. 3.1.2.21-RXN, EC 3.1.2.14
   H2O + Dodecanoyl-ACP <-> ddca + H+ + ACP  (cytosol)
   Genes: cce:Ccel_0672 or smu:SMU_1417c

20. ACCOACr, EC 6.4.1.2
   ATP + Acetyl-CoA + H2CO3 -> ADP + Phosphate + H+ + Malonyl-CoA  (cytosol)
   Genes: smut:SMUGS5_07855 or smc:SmuNN2025_0385 or smu:SMU_1736 or smu:SMU_1734

21. Fatty-Acid Synthase, EC 2.3.1.85, 2.3.1.86, 4.2.1.58
   (R)-3-Hydroxyoctanoyl-[acyl-carrier protein] <-> (2E)-Octenoyl-[acp] + H2O  (cytosol)
   Genes: smut:SMUGS5_07865

22. Trans Oct-2-Enoyl-[Acp] Reductase, EC 1.3.1.9, 2.3.1.86
   NAD + Octanoyl-ACP <-> NADH + H+ + (2E)-Octenoyl-[acp]  (cytosol)
   Genes: smu:SMU_1742c

23. Fatty-Acid Synthase, EC 2.3.1.85, 2.3.1.86, 4.2.1.58
   D-3-Hydroxyhexanoyl-[acp] <-> (2E)-Hexenoyl-[acp] + H2O  (cytosol)
   Genes: smut:SMUGS5_07865

24. Trans Hex-2-Enoyl-[Acp]-Reductase, EC 1.3.1.9, 2.3.1.86
   NAD + Hexanoyl-ACP <-> NADH + H+ + (2E)-Hexenoyl-[acp]  (cytosol)
   Genes: smu:SMU_1742c

25. Fatty-Acid Synthase, EC 2.3.1.85, 2.3.1.86, 4.2.1.58
   (R)-3-Hydroxydecanoyl-[acyl-carrier protein] <-> H2O + H+ + (2E)-Decenoyl-[acp]  (cytosol)
   Genes: smut:SMUGS5_07865

26. decenoyl-[acyl-carrier-protein] delta2-trans-delta3-cis-isomerase, EC 5.3.3.14
   (2E)-Decenoyl-[acp] <-> cis-3-Decenoyl-[acyl-carrier protein]  (cytosol)
   Genes: smu:SMU_1746c

27. 2enoyl-acp reductase (c10:0), EC 1.3.1.9, 2.3.1.86
   NAD + Decanoyl-ACP <-> NADH + 2 H+ + (2E)-Decenoyl-[acp]  (cytosol)
   Genes: smu:SMU_1742c

28. Crotonoyl-[Acyl-Carrier-Protein] Hydratase, EC 4.2.1.58
   (R)-3-Hydroxybutanoyl-[acyl-carrier protein] <-> But-2-enoyl-[acyl-carrier protein] + H2O  (cytosol)
   Genes: smut:SMUGS5_07865

29. 2enoyl-acp reductase (c4:0), EC 1.3.1.9, 2.3.1.86
   NAD + Butyryl-ACP <-> NADH + 2 H+ + But-2-enoyl-[acyl-carrier protein]  (cytosol)
   Genes: smu:SMU_1742c

30. Fatty-Acid Synthase, EC 2.3.1.85, 2.3.1.86, 4.2.1.58
   D-3-Hydroxydodecanoyl-[acp] <-> (2E)-Dodecenoyl-[acp] + H2O  (cytosol)
   Genes: smut:SMUGS5_07865

31. Trans Dodec-2-Enoyl-[Acp] Reductase, EC 1.3.1.9, 2.3.1.86
   NAD + Dodecanoyl-ACP <-> NADH + 2 H+ + (2E)-Dodecenoyl-[acp]  (cytosol)
   Genes: smu:SMU_1742c

32. Fatty-Acid Synthase, EC 2.3.1.85, 2.3.1.86, 4.2.1.59
   HMA <-> (2E)-Tetradecenoyl-[acp] + H2O  (cytosol)
   Genes: smut:SMUGS5_07865

33. C-acyltransferase(decarboxylating, oxoacyl- and enoyl-reducing), EC 1.3.1.9, 2.3.1.86
   NAD + Myristoyl-ACP <-> NADH + 2 H+ + (2E)-Tetradecenoyl-[acp]  (cytosol)
   Genes: smu:SMU_1742c

34. Fatty-Acid Synthase, EC 2.3.1.85, 2.3.1.86, 4.2.1.61
   2 H+ + R-3-hydroxypalmitoyl-acyl-carrierprotein- <-> (2E)-Hexadecenoyl-[acp] + H2O  (cytosol)
   Genes: smut:SMUGS5_07865

35. 2enoyl-acp reductase (c16:0), EC 1.3.1.9, 2.3.1.86
   NAD + hexadecanoyl-acp <-> NADH + H+ + (2E)-Hexadecenoyl-[acp]  (cytosol)
   Genes: smu:SMU_1742c